Pathway: Aminoacyl-tRNA biosynthesis - Mesorhizobium sp. ANAO-SY3R2
KEGG pathway mess00970
Organism: Mesorhizobium sp. ANAO-SY3R2 (Prokaryotes > Bacteria > Alphaproteobacteria > Mesorhizobium)
The steps and any description are KEGG's general ones. This genome's genes are matched to them by orthology.
Class: Genetic Information Processing > Translation

Reactions:
- L-Asparaginyl-tRNA(Asn) => L-Aspartyl-tRNA(Asn). L-Asparaginyl-tRNA(Asn) + L-Glutamate + Orthophosphate + ADP <=> L-Aspartyl-tRNA(Asn) + L-Glutamine + ATP + H2O (R04212, EC 6.3.5.6). Catalysed by aspartyl-tRNA(Asn)/glutamyl-tRNA(Gln) amidotransferase subunit A: ABSY17_09840, gatA (ABSY17_12400), ABSY17_22285; aspartyl-tRNA(Asn)/glutamyl-tRNA(Gln) amidotransferase subunit B: gatB (ABSY17_15430); aspartyl-tRNA(Asn)/glutamyl-tRNA(Gln) amidotransferase subunit C: gatC (ABSY17_12395).
- Glutaminyl-tRNA => L-Glutamyl-tRNA(Gln). Glutaminyl-tRNA + L-Glutamate + Orthophosphate + ADP <=> L-Glutamyl-tRNA(Gln) + L-Glutamine + ATP + H2O (R03905, EC 6.3.5.7). Catalysed by aspartyl-tRNA(Asn)/glutamyl-tRNA(Gln) amidotransferase subunit A: ABSY17_09840, gatA, ABSY17_22285; aspartyl-tRNA(Asn)/glutamyl-tRNA(Gln) amidotransferase subunit B: gatB; aspartyl-tRNA(Asn)/glutamyl-tRNA(Gln) amidotransferase subunit C: gatC.
- L-Glutamate => L-Glutamyl-tRNA(Glu). tRNA(Glu) + L-Glutamate + ATP <=> L-Glutamyl-tRNA(Glu) + Diphosphate + AMP (R05578, EC 6.1.1.17). Catalysed by glutamyl-tRNA synthetase: gltX (ABSY17_12195), gltX (ABSY17_12585).

Other genes on the map:
- ABSY17_06985: tRNA-Ala [K14218]
- ABSY17_23170: tRNA-Ala [K14218]
- ABSY17_23230: tRNA-Ala [K14218]
- ABSY17_23410: tRNA-Ala [K14218]
- ABSY17_25160: tRNA-Ala [K14218]
- ABSY17_06440: tRNA-Arg [K14219]
- ABSY17_17335: tRNA-Arg [K14219]
- ABSY17_20705: tRNA-Arg [K14219]
- ABSY17_20730: tRNA-Arg [K14219]
- ABSY17_22455: tRNA-Arg [K14219]
- ABSY17_15360: tRNA-Asn [K14220]
- ABSY17_16040: tRNA-Asp [K14221]
- ABSY17_16045: tRNA-Asp [K14221]
- ABSY17_15350: tRNA-Cys [K14222]
- ABSY17_16570: tRNA-Gln [K14223]
- ABSY17_18550: tRNA-Gln [K14223]
- ABSY17_05575: tRNA-Glu [K14224]
- ABSY17_14660: tRNA-Glu [K14224]
- ABSY17_14665: tRNA-Glu [K14224]
- ABSY17_14220: tRNA-Gly [K14225]
- ABSY17_20050: tRNA-Gly [K14225]
- ABSY17_24350: tRNA-Gly [K14225]
- ABSY17_19280: tRNA-His [K14226]
- ABSY17_06980: tRNA-Ile [K14227]
- ABSY17_23175: tRNA-Ile [K14227]
- ABSY17_23235: tRNA-Ile [K14227]
- ABSY17_06785: tRNA-Leu [K14228]
- ABSY17_11235: tRNA-Leu [K14228]
- ABSY17_14700: tRNA-Leu [K14228]
- ABSY17_15580: tRNA-Leu [K14228]
- ABSY17_23545: tRNA-Leu [K14228]
- ABSY17_10985: tRNA-Lys [K14229]
- ABSY17_10990: tRNA-Lys [K14229]
- ABSY17_13130: tRNA-Lys [K14229]
- ABSY17_07000: tRNA-Met [K14230]
- ABSY17_08550: tRNA-Met [K14230]
- ABSY17_09565: tRNA-Ile [K14230]
- ABSY17_23155: tRNA-Met [K14230]
- ABSY17_23215: tRNA-Met [K14230]
- ABSY17_19590: tRNA-Phe [K14231]
- ABSY17_16345: tRNA-Pro [K14232]
- ABSY17_17345: tRNA-Pro [K14232]
- ABSY17_18395: tRNA-Pro [K14232]
- ABSY17_13825: tRNA-Ser [K14233]
- ABSY17_17905: tRNA-Ser [K14233]
- ABSY17_21695: tRNA-Ser [K14233]
- ABSY17_14255: tRNA-Thr [K14234]
- ABSY17_19540: tRNA-Thr [K14234]
- ABSY17_20240: tRNA-Thr [K14234]
- ABSY17_14205: tRNA-Trp [K14235]
- ABSY17_14225: tRNA-Tyr [K14236]
- ABSY17_12120: tRNA-Val [K14237]
- ABSY17_16050: tRNA-Val [K14237]
- ABSY17_02675: tRNA-Sec [K14238]
